One subsystem of AGORA2 Helicobacter pylori B128, a genome-scale metabolic model of Helicobacter pylori B128, version 2.01: 9 reactions and 13 genes.
Reactions are grouped by the subsystem they have in other AGORA2 strains.

1. Carbamoyl-Phosphate Synthase (Glutamine-Hydrolysing), EC 6.3.5.5
   2 ATP + L-glutamine + H2O + Bicarbonate -> 2 ADP + Carbamoyl phosphate + L-glutamate + 2 H+ + phosphate  (cytoplasm)
   Genes: 544406.3.1094_1.peg or 544406.3.1095_1.peg or 544406.3.864_4.peg

2. aspartate carbamoyltransferase, EC 2.1.3.2
   L-aspartate + Carbamoyl phosphate -> N-Carbamoyl-L-aspartate + H+ + phosphate  (cytoplasm)
   Genes: 544406.3.154_5.peg

3. Dihydroorotase, EC 3.5.2.3
   (S)-dihydroorotate + H2O <-> N-Carbamoyl-L-aspartate + H+  (cytoplasm)
   Genes: 544406.3.986_6.peg

4. CTP Synthase (Glutamine), EC 6.3.4.2
   ATP + L-glutamine + H2O + UTP -> ADP + CTP + L-glutamate + 2 H+ + phosphate  (cytoplasm)
   Genes: 544406.3.132_19.peg

5. dihydoorotic acid dehydrogenase (quinone8), EC 1.3.5.2
   (S)-dihydroorotate + Ubiquinone-8 -> Orotate + Ubiquinol-8  (cytoplasm)
   Genes: 544406.3.237_7.peg

6. Orotidine-5-phosphate pyrophosphate phosphoribosyltransferase, EC 2.4.2.10
   Orotate + 5-Phospho-alpha-D-ribose 1-diphosphate -> Orotidine 5-phosphate + Diphosphate  (cytoplasm)
   Genes: 544406.3.936_13.peg or 544406.3.937_13.peg

7. Orotidine-5-Phosphate Decarboxylase, EC 4.1.1.23
   H+ + Orotidine 5-phosphate -> CO2 + UMP  (cytoplasm)
   Genes: 544406.3.330_14.peg or 544406.3.331_14.peg

8. dihydroorotic acid (menaquinone-8), EC 1.3.5.2
   (S)-dihydroorotate + Menaquinone 8 -> Menaquinol 8 + Orotate  (cytoplasm)
   Genes: 544406.3.237_7.peg

9. yUMP synthetase, EC 4.2.1.70
   alpha-D-Ribose 5-phosphate + uracil <-> H2O + Pseudouridine 5-phosphate  (cytoplasm)
   Genes: (HPB128_159g13 and unknown genes and HPB128_186g13 and unknown genes

Genes: 544406.3.154_5.peg, 544406.3.1094_1.peg, 544406.3.1095_1.peg, 544406.3.864_4.peg, 544406.3.132_19.peg, 544406.3.237_7.peg, 544406.3.986_6.peg, 544406.3.330_14.peg, 544406.3.331_14.peg, 544406.3.936_13.peg, 544406.3.937_13.peg, HPB128_159g13, HPB128_186g13

Subsystem: Pyrimidine synthesis